Cardiolipin Biosynthesis CL(i-12:0/a-25:0/a-17:0/a-13:0) (SMP0050792, PW051700)

Organism: Homo sapiens
Category: Disease

Summary
Cardiolipin (CL) is an important component of the inner mitochondrial membrane where it constitutes about 20% of the total lipid composition. It is essential for the optimal function of numerous enzymes that are involved in mitochondrial energy metabolism. (Wikipedia) Cardiolipin biosynthesis occurs mainly in the mitochondria, but there also exists an alternative synthesis route for CDP-diacylglycerol that takes place in the endoplasmic reticulum. This second route may supplement this pathway. All membrane-localized enzymes are coloured dark green in the image. First, dihydroxyacetone phosphate (or glycerone phosphate) from glycolysis is used by the cytosolic enzyme glycerol-3-phosphate dehydrogenase [NAD(+)] to synthesize sn-glycerol 3-phosphate. Second, the mitochondrial outer membrane enzyme glycerol-3-phosphate acyltransferase esterifies an acyl-group to the sn-1 position of sn-glycerol 3-phosphate to form 1-acyl-sn-glycerol 3-phosphate (lysophosphatidic acid or LPA). Third, the enzyme 1-acyl-sn-glycerol-3-phosphate acyltransferase converts LPA into phosphatidic acid (PA or 1,2-diacyl-sn-glycerol 3-phosphate) by esterifying an acyl-group to the sn-2 position of the glycerol backbone. PA is then transferred to the inner mitochondrial membrane to continue cardiolipin synthesis. Fourth, magnesium-dependent phosphatidate cytidylyltransferase catalyzes the conversion of PA into CDP-diacylglycerol. Fifth, CDP-diacylglycerol--glycerol-3-phosphate 3-phosphatidyltransferase synthesizes phosphatidylglycerophosphate (PGP). Sixth, phosphatidylglycerophosphatase and protein-tyrosine phosphatase dephosphorylates PGP to form phosphatidylglycerol (PG). Last, cardiolipin synthase catalyzes the synthesis of cardiolipin by transferring a phosphatidyl group from a second CDP-diacylglycerol to PG. It requires a divalent metal cation cofactor. Newly synthesized cardiolipins undergo remodeling, a process carried out by the enzyme tafazzin. A mutated tafazzin gene disrupts this post-synthetic remodeling and causes Barth syndrome (BTHS), an X-linked human disease (PMID: 16973164). BTHS patients seem to lack acyl specificity and consequently, many potential cardiolipin species can exist (PMID: 16226238).

Proteins
Phosphatidate cytidylyltransferase 2 (CDS2, O95674); Cardiolipin synthase (CRLS1, Q9UJA2); CDP-diacylglycerol--glycerol-3-phosphate 3-phosphatidyltransferase, mitochondrial (PGS1, Q32NB8); Glycerol-3-phosphate acyltransferase 1, mitochondrial (GPAM, Q9HCL2); Glycerol-3-phosphate dehydrogenase [NAD(+)], cytoplasmic (GPD1, P21695); Phosphatidylglycerophosphatase and protein-tyrosine phosphatase 1 (PTPMT1, Q8WUK0); 1-acyl-sn-glycerol-3-phosphate acyltransferase epsilon (AGPAT5, Q9NUQ2)

Metabolites
Anteisopentacosanoyl-CoA; CDP-DG(a-17:0/a-13:0); CDP-DG(i-12:0/a-25:0); CL(i-12:0/a-25:0/a-17:0/a-13:0); Coenzyme A; Cytidine monophosphate; Cytidine triphosphate; Dihydroxyacetone phosphate; Glycerol 3-phosphate; Hydrogen Ion; Isododecanoyl-CoA; LPA(i-12:0/0:0); NAD; NADH; PA(i-12:0/a-25:0); PG(i-12:0/a-25:0); PGP(i-12:0/a-25:0); Phosphate; Pyrophosphate; Water

Steps
1. NADH + Dihydroxyacetone phosphate + Hydrogen Ion => NAD + Glycerol 3-phosphate; catalyst: Glycerol-3-phosphate dehydrogenase [NAD(+)], cytoplasmic (GPD1)
2. Isododecanoyl-CoA + Glycerol 3-phosphate => Coenzyme A + LPA(i-12:0/0:0); catalyst: Glycerol-3-phosphate acyltransferase 1, mitochondrial (GPAM)
3. LPA(i-12:0/0:0) + Anteisopentacosanoyl-CoA => Coenzyme A + PA(i-12:0/a-25:0); catalyst: 1-acyl-sn-glycerol-3-phosphate acyltransferase epsilon (AGPAT5)
4. PA(i-12:0/a-25:0) + Cytidine triphosphate => CDP-DG(i-12:0/a-25:0) + Pyrophosphate; catalyst: Phosphatidate cytidylyltransferase 2 (CDS2); EC 2.7.7.41
5. CDP-DG(i-12:0/a-25:0) + Glycerol 3-phosphate => Cytidine monophosphate + PGP(i-12:0/a-25:0); catalyst: CDP-diacylglycerol--glycerol-3-phosphate 3-phosphatidyltransferase, mitochondrial (PGS1); EC 2.7.8.5
6. Water + PGP(i-12:0/a-25:0) => PG(i-12:0/a-25:0) + Phosphate; catalyst: Phosphatidylglycerophosphatase and protein-tyrosine phosphatase 1 (PTPMT1)
7. PG(i-12:0/a-25:0) + CDP-DG(a-17:0/a-13:0) => Cytidine monophosphate + CL(i-12:0/a-25:0/a-17:0/a-13:0); catalyst: Cardiolipin synthase (CRLS1)

Linked pathways
Glycolysis via Dihydroxyacetone phosphate

References
PMID 16678169, PMID 21173190, PMID 22409430, PMID 18238778, PMID 16460752, PMID 24549054, PMID 7772607, PMID 14702039, PMID 17974005